469378.5 (emmamglass/ProbioticsAndWomensHealth): Fructose and mannose metabolism
Organism: Cryptobacterium curtum DSM 15641
3 reactions and 4 genes.
The model file names no subsystems; reactions are grouped by the subsystem or pathway that their identifiers have in BiGG, VMH, KEGG or MetaCyc, so a group may be only a fragment of its pathway.
Identifiers like ccu:Ccur_03540 are KEGG genes, often of other species, which seem to stand in for this genome's matching genes.

- D-fructose-1-phosphate ⇌ D-Glyceraldehyde + Glycerone-phosphate in the cytosol. D-Fructose 1-phosphate D-glyceraldehyde-3-phosphate-lyase (EC 4.1.2.13), encoded by ccu:Ccur_03540.
- D-Mannose1-phosphate + GTP → PPi + GDP-mannose in the cytosol. Mannose-1-Phosphate Guanylyltransferase (EC 2.7.7.13), encoded by efu:HMPREF0351_11943 or ful:C4N20_04100.
- D-Allose 6-phosphate ⇌ Allulose 6-phosphate in the cytosol. D-Allose-6-Phosphate Aldose-Ketose-Isomerase (EC 5.3.1.-), encoded by ccu:Ccur_12150.